AGORA2 Escherichia coli MP021561 2: Exchange/demand reaction
Organism: Escherichia coli MP021561 2
585 reactions and 117 genes.

1. Demand for ATP, Cytosolic (DM_atp_c_)
   ATP + H2O => ADP + H+ + phosphate  (cytosol)

2. DNA replication (dreplication)
   => DNA replication  (cytosol)
   Genes: unknown genes and ECMP0215612_RS09180 and ECMP0215612_RS18905 and ECMP0215612_RS04760 and unknown genes and ECMP0215612_RS08365 and (WP_001281242.1 or ECMP0215612_RS14460) and (ECMP0215612_RS25865 or ECMP0215612_RS23125) and (ECMP0215612_RS22560 or WP_000059111.1) and unknown gene and ECMP0215612_RS05510 and unknown gene and ECMP0215612_RS23755 and (ECMP0215612_RS00275 or ECMP0215612_RS16705 or ECMP0215612_RS16745 or WP_050559583.1) and ECMP0215612_RS15285 and ECMP0215612_RS02880 and (ECMP0215612_RS22545 or WP_000072067.1) and unknown gene and ECMP0215612_RS18850 and (WP_000783659.1 or WP_001141537.1 or WP_000918827.1 or ECMP0215612_RS19100) and ECMP0215612_RS22555

3. Protein biosynthesis (pbiosynthesis)
   => Protein biosynthesis  (cytosol)
   Genes: ECMP0215612_RS19920 and ECMP0215612_RS10865 and unknown gene and ECMP0215612_RS20260 and ECMP0215612_RS16280 and ECMP0215612_RS01030 and ECMP0215612_RS24005 and ECMP0215612_RS15785 and ECMP0215612_RS23995 and (ECMP0215612_RS20225 or ECMP0215612_RS28515 or WP_000004473.1) and ECMP0215612_RS13830 and ECMP0215612_RS01310 and ECMP0215612_RS07505 and ECMP0215612_RS05035 and ECMP0215612_RS05520 and ECMP0215612_RS11265 and (ECMP0215612_RS03895 or ECMP0215612_RS23760) and ECMP0215612_RS22565 and ECMP0215612_RS12095 and ECMP0215612_RS20510 and unknown gene and ECMP0215612_RS21695 and ECMP0215612_RS17190 and ECMP0215612_RS02070 and unknown gene and ECMP0215612_RS01015 and ECMP0215612_RS21690 and ECMP0215612_RS20315 and ECMP0215612_RS11290 and ECMP0215612_RS20375 and ECMP0215612_RS20385 and ECMP0215612_RS20280 and ECMP0215612_RS02805 and ECMP0215612_RS20505 and ECMP0215612_RS20305 and unknown gene and ECMP0215612_RS20270 and ECMP0215612_RS20310 and ECMP0215612_RS11280 and ECMP0215612_RS20275 and ECMP0215612_RS20370 and ECMP0215612_RS20350 and (ECMP0215612_RS00650 or ECMP0215612_RS18145) and ECMP0215612_RS20340 and ECMP0215612_RS19695 and ECMP0215612_RS15220 and ECMP0215612_RS20360 and ECMP0215612_RS20335 and ECMP0215612_RS20330 and ECMP0215612_RS19700 and ECMP0215612_RS22100 and ECMP0215612_RS20380 and ECMP0215612_RS20365 and ECMP0215612_RS11275 and ECMP0215612_RS20390 and (ECMP0215612_RS20285 or ECMP0215612_RS03890) and ECMP0215612_RS19915 and ECMP0215612_RS19095 and ECMP0215612_RS16295 and ECMP0215612_RS24000 and ECMP0215612_RS20295 and ECMP0215612_RS20325 and ECMP0215612_RS20300 and ECMP0215612_RS20725 and ECMP0215612_RS20320 and ECMP0215612_RS20355 and ECMP0215612_RS02085 and ECMP0215612_RS11260 and ECMP0215612_RS12150 and ECMP0215612_RS07095 and ECMP0215612_RS22105 and ECMP0215612_RS19595 and ECMP0215612_RS20345 and ECMP0215612_RS01025 and ECMP0215612_RS08305 and ECMP0215612_RS20395 and ECMP0215612_RS02900

4. RNA transcription (rtranscription)
   => RNA transcription  (cytosol)
   Genes: ECMP0215612_RS24015 and unknown genes and ECMP0215612_RS16065 and unknown gene and (WP_000437375.1 or ECMP0215612_RS19105) and ECMP0215612_RS24010 and ECMP0215612_RS16285 and ECMP0215612_RS14920 and ECMP0215612_RS19050 and ECMP0215612_RS20265 and (ECMP0215612_RS19615 or WP_001031057.1) and (ECMP0215612_RS22570 or WP_000239730.1)

Boundary reactions, cytosol, leaves the system: 4-Hydroxy-benzyl alcohol; 5-deoxyribose; 5-Methylthio-D-ribose; S-Adenosyl-4-methylthio-2-oxobutanoate; glycolaldehyde; Hydroquinone; Sodium; Biotin; 5-Deoxyadenosine; glycine betaine; KDO(2)-lipid IV(A) with laurate; [ThiS protein].

Boundary reactions, cytosol, both ways: 4,5-dihydroxy-2,3-pentanedione; Produced biomass; 5,6-Dimethylbenzimidazole; Sulfur; Thiocarboxy-[ThiS protein].

Boundary reactions, extracellular space, both ways: 1,5-Diaminopentane; 1-hydroxy S-ibuprofen; 1-hydroxy S-ibuprofen-glucuronide; 1-OH-midazolam-glucuronide; 1-OH-midazolam; 2-Dehydro-3-deoxy-D-gluconate; 2-Demethylmenaquinone 8; 2-hydroxy-atorvastatin-acid / ortho-hydroxy-atorvastatin acid; 2-hydroxy-atorvastatin-acyl-glucuronide; 2-hydroxy-atorvastatin-lactone / ortho-hydroxy-atorvastatin lactone; 2-hydroxy-atorvastatin-lactone-glucuronide; 2-hydroxy-S-ibuprofen; 2-hydroxy S-ibuprofen-glucuronide; 2-Hydroxyphenylacetate; 2-Oxobutanoate; 2-Hydroxycarbamazepine; 2-Hydroxy Carbamazepine Glucuronide; 2-Hydroxymetronidazole; 2-Hydroxymetronidazole Glucuronide; (3,4-dihydroxyphenyl)acetate; L-dopa; 3-hydroxy S-ibuprofen; 3-hydroxy S-ibuprofen-glucuronide; 3-Hydroxyphenylacetate; 3-methoxy-acetaminophen; 3-Hydroxycarbamazepine; 3-Hydroxy Carbamazepine Glucuronide; 3-Hydroxydesloratadine; 3-Hydroxydesloratadine Glucuronide; 3-Hydroxy N-Desethylamiodarone (3-Hydroxy_MDEA) (M8); 3-Hydroxy N-Desethylamiodarone Glucuronide (3-Hydroxy_MDEA_Glc) (M15); 3-Hydroxymorphinan; 3-Hydroxymorphinan O-Glucuronide; 4-Aminobutanoate; 4-Aminobenzoate; 4-Dehydroxytempol; 4-Dehydroxytempol 1-O-Glucuronide; 4-OH-midazolam-glucuronide; (4-hydroxyphenyl)acetaldehyde; 4-Hydroxydiclofenac; 4-Hydroxydiclofenac Glucuronide; 4-Hydroxybenzyl Ketoprofen; 4-Hydroxybenzyl Ketoprofen Glucuronide; 4-Hydroxy Levamisole (M1); 4-Hydroxy Levamisole Glucuronide; 4-Hydroxymethamphetamine; 4-Hydroxymethamphetamine Glucuronide; 4-Hydroxypropanolol; 4-Hydroxypropranolol Glucuronide; 4-Hydroxytriazolam; 4-Hydroxy Triazolam Glucuronide; 4-Hydroxyvoriconazole; 4-Hydroxyvoriconazole Glucuronide; 4-OH-midazolam; 5-Aminosalicylic Acid (Mesalamine); 5-Fluorouracil; 5-Methyltetrahydrofolate; 5-Hydroxy-Sulfapyridine; 5-Hydroxy-Sulfapyridine-O-Glucuronide; 5-hydroxy-fluvastatin; 5-hydroxy-fluvastatin-glucuronide; 6-beta-OH-gliclazide; 6-beta-OH-gliclazide-glucuronide; 6-hydroxy-fluvastatin; 6-hydroxy-fluvastatin-glucuronide; 7-Aminoclonazepam; 7-beta-OH-gliclazide; 7-beta-OH-gliclazide-glucuronide; 7-Dehydrochenodeoxycholate; 3alpha,12alpha-Dihydroxy-7-oxo-5beta-cholanate; 7-hydroxy-Efavirenz; 7-hydroxy-Efavirenz Glucuronide; 8,14-Dihydroxyefavirenz; 8,14-Dihydroxyefavirenz Glucuronide; 8-hydroxy-Efavirenz; 8-hydroxy-Efavirenz Glucuronide; chenodeoxycholate; L-cysteate(1-); N-Hydroxylated Phenacetin; N-Hydroxylated Phenacetin Glucuronide; R-6-Hydroxywarfarin; R-6-Hydroxywarfarin Glucuronate; R-7-Hydroxywarfarin; R-7-Hydroxy Warfarin Glucuronate; R-8-Hydroxywarfarin; R-8-Hydroxywarfarin Glucuronate; S-4-Hydroxywarfarin; S-4-Hydroxywarfarin Glucuronate; S-6-Hydroxywarfarin; S-6-Hydroxywarfarin Glucuronate; Acetate; N-Acetyl-5-Aminosalicylic Acid; Acetyl 4-Aminobenzoylglycine; Acetyl 4-Aminobenzoylglycine Glucuronide; Acetoacetate; Acetaldehyde; N-acetyl-D-glucosamine; N-Acetylisoniazid; acetaminophen/ paracetamol; Acetaminophen Glucuronide; Acetaminophen glucuronide; Adenosine; Adenosylcobalamin; 2-Oxoglutarate; D-alanine; L-alanine; L-alanyl-L-aspartate; L-alanyl-L-glutamine; L-alanyl-L-glutamate; L-alanylglycine; L-alanyl-L-histidine; L-alanyl-L-leucine; L-alanyl-L-threonine; Allantoin; 4-Hydroxyalprazolam; 4-Hydroxyalprazolam Glucuronide; Alpha-Hydroxyalprazolam; Alpha-Hydroxyalprazolam Glucuronide; Desmethylalfentanil (AM14); Desmethylalfentanil Glucuronide (AM14 Glucuronide); AM1c (cyclosporine); AM1c-glucuronide (cyclosporine); N-(4-Hydroxyphenyl)Propanamide (AM5); N-(4-Hydroxyphenyl)Propanamide Glucuronide (AM5 Glucuronide); Desmethylnoralfentanil (AM6); Desmethylnoralfentanil Glucuronide (AM6 Glucuronide); Amiodarone; Carboxylamiodarone (M12); Carboxylamiodarone Glucuronide (M19); Amiodarone Glucuronide (M16); 4-Aminobenzoylglycine; 4-Aminobenzoylglycine Glucuronide; Oxidation Product Of M3 M6; Amantadine M6 Glucuronide; 7-Amino Nitrozepam; L-arabinose; Arbutin; L-arginine; L-asparagine; arsenite; arsenate; L-aspartate; atorvastatin-acid; atorvastatin-acyl-glucuronide / G2; atorvastatin-ether-glucuronide -G1; atorvastatin-lactone; atorvastatin-lactone-ether-glucuronide / G3; (Bis-(P-Hydroxyphenyl)-Pyridyl-2-Methane; Bis-(P-Hydroxy-Phenyl)-Pyridyl-2-Methane Glucuronide; BILR 355.

Boundary reactions, extracellular space, both ways: BILR M10; BILR M12; BILR M14; BILR M15; BILR M16; BILR M7; Bosentan; Bosentan Glucuronide; Biotin; Butyrate; butanesulfonate; benzoate; Benzoic Acid Glucuronide; Benzamide; calcium(2+); S-carboxy ibuprofen; S-carboxy ibuprofen glucuronide; Cob(I)alamin; Cob(II)alamin; Carbamazepine; Carbamazepine Glucuronide; Cadmium; CD6168; CD6168 Glucuronide; L-cysteinylglycine; Chloramphenicol; Chloramphenicol 3-Glucuronide; Choline; Cholate; Citrate; Chloride; Celecoxib; Carboxycelecoxib; Carboxycelecoxib Glucuronide; Celecoxib Glucuronide; Clopidogrel Carboxylic Acid; Clopidogrel Acyl-Beta-D-Glucuronide; Carbon dioxide; Co2+; L-Carnitine; cerivastatin-M1; cerivastatin-M23; cytosine; crotonobetaine; Cu2+; cerivastatin-M1-glucuronide; cerivastatin-M23-glucuronide; Cyanate; Cytidine; Clonazepam; Deaminated Amiodarone (M5); Deaminated Amiodarone Glucuronide (M14); 2-deoxyadenosine; Diclofenac; Diclofenac Acyl Glucuronide; deoxycholic acid; Deoxycytidine; Di-N-Desethylamiodarone (DDEA); Di-N-Desethylamiodarone Glucuronide Conjugate (DDEA_Glc); Desmethylastemizole; Desmethylastemozole Glucuronide; Gemcitabine; 2,2-Difluorodeoxyuridine; glycochenodeoxycholate; Deoxyguanosine; 2,3-dihydroxicinnamic acid; 3-(2,3-Dihydroxyphenyl)propanoate; Digoxin; Digoxin 16-Glucuronide; Deoxyinosine; Deleobuvir; Deleobuvir Glucuronide; Dimethylamine; Dimethyl sulfide; Dimethyl sulfoxide; 5-O-Desmethyl Donepezil; 6-O-Desmethyldonepezil; Donepezil Metabolite M11; Donepezil Metabolite M12; Donepezil Metabolite M13; Donepezil Metabolite M14; Donepezil Metabolite M9; Etravarine Dihydroxylated (M4, M5, M6); Etravarine Dihydroxylated Glucuronide; Dihydroxyvoriconazole; Dihydroxyvoriconazole Glucuronide; Dopamine; 2-deoxy-D-ribose; Deoxyuridine; Dextrorphan; Dextrorphan O-Glucuronide; Efavirenz; Efavirenz Glucuronide; Eltrombopag; Eltrombopag Glucuronide (M2); Eltrombopag M3 (Glucuronide Conjugate); Eltrombopag M4 (Glucuronide Conjugate); Estradiol c; 17beta-estradiol 3-glucosiduronic acid; Estriol c; 16-Glucuronide-estriol; Estrone cytosol; estrone 3-glucosiduronic acid; Ethanolamine; ethanesulfonate; Ethanol; Ezetimibe; Ezetimibe Glucuronide; formaldehyde; 5-Fluorocytosine; Fe2+; Fe3+; Ferrichrome; Folate; Formate; D-Fructose; D-Fructuronate; L-Fucose 1-phosphate; Fumarate; fluvastatin; fluvstatin-glucuronide; des-isopropyl-dihydro-fluvastatin-tetranor; des-isopropyl-dihydro-fluvastatin-tetranor-glucuronide; D-Glucose 6-phosphate; D-Galactose; D-Galactarate; D-Galactonate; galactitol; D-Galacturonate; D-Glucosamine; gamma-butyrobetaine; glycocholate; glucuronide-conjugate of 3-methoxy-acetaminophen; D-glucose; D-gluconate; D-glucarate(2-); D-glucuronate; L-glutamine; Galantamine; Galantamine Glucuronide; L-glutamate; Glycine; Glycyl-L-asparagine; Glycyl-L-aspartate; glycine betaine; Glycerol; Glycerol 3-phosphate; glycolate; Gly-Cys; Glycyl-L-glutamine.

Boundary reactions, extracellular space, both ways: Glycyl-L-glutamate; Glycylleucine; Glycyl-L-methionine; Glycylphenylalanine; Glycylproline; Glycyl-L-tyrosine; Gemfibrozil; Gemfibrozil 1-O-Beta-Glucuronide; Gemfibrozil M1 (4-Ring Hydroxylated Metabolite); Gemfibrozil M2 (Benzyl Alcohol Metabolite); Gemfibrozil M3 (Benzoic Acid Metabolite); M3 Glucuronide; M2 Glucuronide; M1 Glucuronide; Guanosine; glucuronide-thiomethyl-acetaminophen conjugate; proton; Hydrogen; Water; Hexadecanoate (n-C16:0); hexanesulfonate; Hg2+; L-histidine; Hesperetin; Hesperetin 3,7-Diglucuronide; Hesperetin 3-O-Glucuronide (Aglycone Of Hesperidin); Hesperetin 3-O-Sulfate; Hesperetin 3-O-Glucuronide 7-Sulfate; Hesperetin 7-O-Glucuronide (Aglycone Of Hesperidin); Hesperetin 7-O-Sulfate; Hesperetin 7-O-Glucuronide 3-Sulfate; Hypoxanthine; ibuprofen-S; ibuprofen acyl glucuronide; L-Idonate; L-isoleucine; Indomethacin; Indomethacin Glucuronide; indole-3-acetate; Indole; Inosine; Indinavir; Indanyl Glucuronide M1; Isethionic acid; Isoniazid; Isosorbide 5-Mononitrate; Isosorbide 5-Mononitrate 2-Beta-D-Glucuronide; potassium; Ketoprofen (2-(3-Benzoylphenyl)Propionic Acid); Ketoprofen Glucuronide; D-lactate; L-lactate; Lactulose; Lactose; L-leucine; Losartan-E3174/ losartan-M6; Losartan; Losartan-N1-glucuronide; Losartan-M4 (glucuronide derivative); Losartan-N2-glucuronide / Losartan-M7; L-lysine; L-malate; Maltose; Maltohexaose; maltotriose; D-Mannose; D-Mannose 6-phosphate; mannotriose (beta-1,4); Midazolam; Midazolam Glucuronide; Midazolam-Glucuronide; Melibiose; methanol; D-Methionine; L-methionine; L-methionyl-L-alanine; L-methionine-R-sulfoxide; L-Methionine Sulfoxide; magnesium; Misonidazole; Misonidazole Glucuronide; Mn2+; D-Mannitol; 3-(n-Morpholino)Propanesulfonic Acid; Menaquinone 7; Menaquinone 8; Morphine; Morphine 3-Glucuronide; Morphine 6-Glucuronide; methanesulfonate; Metronidazole; Metronidazole Beta-D-Glucuronide; Sodium; Nicotinate; Nicotinamide; Nitrosochloramphenicol; Ammonium; NMN; Nitrite; Nitrate; Nisoldipine (M5); Nisoldipine (M5) Glucuronide; Norverapamil; Norverapamil Glucuronide; Nitrazepam, Benzalin, Neozepam; O2; octadecanoate (n-C18:0); O-Desmethylepigalantamine; O-Desmethylepigalantamine Glucuronide; O-Desmethylgalantamine; O-Desmethylgalantamine Glucuronide; Etravarine Monohydroxylated (M1, M2, M3); Etravarine Monohydroxylated Glucuronide (M7); P-Hydroxyphenobarbital; Phenobarbital O-Glucuronide; Ornithine; oxalate(2-); phenylacetate; Lead; p-Cresol; L-phenylalanine; Protoheme; p-hydroxyphenylpropionic acid; 3-(3-Hydroxyphenyl)Propionate Glucuronide; Phenacetin Glucuronide; hydrogenphosphate; Pimelate; (R)-Pantothenate; Propionate; Diphosphate; Phenylpropanoate; L-proline; Probenecid; Probenecid Acyl Beta-D-Glucuronide; Prontosil; Prontosil Glucuronide; Propranolol; Propranolol Glucuronide; Paroxetine Mi; Paroxetine Mii; Paroxetine Mii Glucuronide; Paroxetine Mi Glucuronide; Putrescine; pitavastatin; pitavastatin-glucuronide; pravastatin; pravastatin glucuronide; Pyridoxamine; Pyridoxal; Pyridoxine.

Boundary reactions, extracellular space, both ways: R406; Lactam N-Glucuronide Of R406; R529; Glucuronide R529; R788 (Fostamatinib); Regorafenib; regorafenib-N-ß-glucuronide; Repaglinide; Repaglinide Acyl-Beta-D-Glucuronide; D-ribose; Riboflavin; L-Rhamnose; SKF 104557 (N-Despropyl Ropinirole); SKF 104557 Carbamyl Glucuronide; SKF 96990; SKF 96990 Glucuronide; Hydroxy Ropinirole; SKF 89124 Glucuronide; rosuvastatin; rosuvastatin-glucuronide; Salicin; Sb-611855 (Intermediate Of M3); Sb_Y (Intermediate Of M4); D-glucitol; SCH 488128; SCH 57871; SCH 57871 Glucuronide; selenate; selenite; D-serine; L-serine; Nw 1689 (N-Dealkylated Safinamide); Nw 1689 Acyl Glucuronide; Sulfathiazole; Sulfathiazole Glucuronide; Siroheme; simvastatin-acyl-glucuronide; 2-Sulfamoylacetylphenol; 2-Sulfamoylacetylphenol Glucuronide; simvastatin dihydroxy acid form; SN-38; SN38 glucuronide; sulfate; Spermidine; Sulfinpyrazone; Sulfinpyrazone Glucuronide; Sulfinpyrazone Sulfone; Sulfinpyrazone Sulfone Glucuronide; Sitagliptin; Sitagliptin M3 (Ether Glucuronide Conjugate Of A Hydroxylated Derivative); Sitagliptin M4 (N-Carbomyl Glucuronide Conjugate); Stachyose; Succinate; Sucrose; sulfoacetate; D-Tagaturonate; N-(2-Methyl-3-Chlorophenyl)-Anthranilic Acid; Taurine; taurocholate; taurochenodeoxycholate; Taurodeoxycholic acid; Troglitazone; Troglitazone Glucuronide; 5,6,7,8-Tetrahydrofolate; Thiamin; L-threonine; thiomethyl-sulphoxide-conjugate-acetaminophen; Thymidine; Tolfenamic Acid; Tolfenamic Acid 1A; Tolfenamic Acid 1B; Tolfenamic Acid 1X; Tolfenamic Acid 2; Tolfenamic Acid 2A; Tolfenamic Acid 3; Tolfenamic Acid 4; N-(2-Hydroxymethyl-3-Chlorophenyl)-Anthranilic Acid; N-(2-Hydroxymethyl-3-Chloro-4-Hydroxyphenyl)-Anthranilic Acid; N-(2-Formyl-3-Chlorophenyl) Anthranilic Acid; N-(2-Methyl-3- Chloro-4-Hydroxyphenyl)-Anthranilic Acid; Tolfenamic Acid M4A; N-(2-Methyl-3-Chloro-5-Hydroxyphenyl)-Anthranilic Acid; Tolfenamic Acid M5A; Tolfenamic Acid M5B; N-(2-Carboxy-3-Chlorophenyl)-Anthranilic Acid; N-(2-Methyl-3-Chloro-4-Metoxyphenyl)-Anthranilic Acid; Telmisartan; Telmisartan Glucuronide; trimethylamine; thiomethyl-conjugate-acetaminophen; Trimethylamine N-oxide; Tolcapone; Tolcapone N-Acetyl Amino Metabolite; Tolcapone N-Acetyl Amino Glucuronide; Tolcapone Amine Derivative; Tolcapone Amine Glucuronide; Tolcapone 3-Beta-D-Glucuronide; Tempol 1-O-Glucuronide And 4-O-Glucoside; Tempol 4-O-Glucoside; Tempol 4-O-Glucuronide; Tempol Hydroxylamine; Trehalose; L-tryptophan; thiomethyl-sulphoxide-acetaminophen-glucuronide; thiosulfate(2-); tetradecanoate (n-C14:0); L-tyrosine; uracil; Uridine; L-valine; Xanthine; xanthosine; aldehydo-D-xylose; Zinc.

Genes: ECMP0215612_RS09180, ECMP0215612_RS18905, ECMP0215612_RS04760, ECMP0215612_RS08365, WP_001281242.1, ECMP0215612_RS14460, ECMP0215612_RS25865, ECMP0215612_RS23125, ECMP0215612_RS22560, WP_000059111.1, ECMP0215612_RS05510, ECMP0215612_RS23755, ECMP0215612_RS00275, ECMP0215612_RS16705, ECMP0215612_RS16745, WP_050559583.1, ECMP0215612_RS15285, ECMP0215612_RS02880, ECMP0215612_RS22545, WP_000072067.1, ECMP0215612_RS18850, WP_000783659.1, WP_001141537.1, WP_000918827.1, ECMP0215612_RS19100, ECMP0215612_RS22555, ECMP0215612_RS19920, ECMP0215612_RS10865, ECMP0215612_RS20260, ECMP0215612_RS16280, ECMP0215612_RS01030, ECMP0215612_RS24005, ECMP0215612_RS15785, ECMP0215612_RS23995, ECMP0215612_RS20225, ECMP0215612_RS28515, WP_000004473.1, ECMP0215612_RS13830, ECMP0215612_RS01310, ECMP0215612_RS07505, ECMP0215612_RS05035, ECMP0215612_RS05520, ECMP0215612_RS11265, ECMP0215612_RS03895, ECMP0215612_RS23760, ECMP0215612_RS22565, ECMP0215612_RS12095, ECMP0215612_RS20510, ECMP0215612_RS21695, ECMP0215612_RS17190, ECMP0215612_RS02070, ECMP0215612_RS01015, ECMP0215612_RS21690, ECMP0215612_RS20315, ECMP0215612_RS11290, ECMP0215612_RS20375, ECMP0215612_RS20385, ECMP0215612_RS20280, ECMP0215612_RS02805, ECMP0215612_RS20505, ECMP0215612_RS20305, ECMP0215612_RS20270, ECMP0215612_RS20310, ECMP0215612_RS11280, ECMP0215612_RS20275, ECMP0215612_RS20370, ECMP0215612_RS20350, ECMP0215612_RS00650, ECMP0215612_RS18145, ECMP0215612_RS20340, ECMP0215612_RS19695, ECMP0215612_RS15220, ECMP0215612_RS20360, ECMP0215612_RS20335, ECMP0215612_RS20330, ECMP0215612_RS19700, ECMP0215612_RS22100, ECMP0215612_RS20380, ECMP0215612_RS20365, ECMP0215612_RS11275, ECMP0215612_RS20390, ECMP0215612_RS20285, ECMP0215612_RS03890, ECMP0215612_RS19915, ECMP0215612_RS19095, ECMP0215612_RS16295, ECMP0215612_RS24000, ECMP0215612_RS20295, ECMP0215612_RS20325, ECMP0215612_RS20300, ECMP0215612_RS20725, ECMP0215612_RS20320, ECMP0215612_RS20355, ECMP0215612_RS02085, ECMP0215612_RS11260, ECMP0215612_RS12150, ECMP0215612_RS07095, ECMP0215612_RS22105, ECMP0215612_RS19595, ECMP0215612_RS20345, ECMP0215612_RS01025, ECMP0215612_RS08305, ECMP0215612_RS20395, ECMP0215612_RS02900, ECMP0215612_RS24015, ECMP0215612_RS16065, WP_000437375.1, ECMP0215612_RS19105, ECMP0215612_RS24010, ECMP0215612_RS16285, ECMP0215612_RS14920, ECMP0215612_RS19050, ECMP0215612_RS20265, ECMP0215612_RS19615, WP_001031057.1, ECMP0215612_RS22570, WP_000239730.1